Peroxisome in The Consensus Genome-Scale Metabolic Model of Yeast
Subsystem of yHMPu5000034710_Kluyveromyces_dobzhanskii (Yeast-Species-GEMs, models), a genome-scale metabolic model of The Consensus Genome-Scale Metabolic Model of Yeast. It holds 92 reactions and 21 genes.

1. acetyl-CoA C-acyltransferase (palmitoyl-CoA) (r_0100), EC 2.3.1.16
   3-oxooctadecanoyl-CoA + CoA → acetyl-CoA + palmitoyl-CoA  (peroxisome)
   Genes: POT1

2. carnitine O-acetyltransferase (r_0253), EC 2.3.1.7
   (R)-carnitine + acetyl-CoA → CoA + O-acetylcarnitine  (peroxisome)
   Genes: CAT2

3. acyl-CoA oxidase (hexadecanoyl-CoA) (r_0123), EC 1.3.3.6
   oxygen + palmitoyl-CoA → hexadec-2-enoyl-CoA + hydrogen peroxide  (peroxisome)
   Genes: POX1

4. fatty-acid--CoA ligase (hexadecanoate) (r_0402), EC 6.2.1.3
   ATP + CoA + palmitate ⇌ AMP + diphosphate + palmitoyl-CoA  (peroxisome)
   Genes: FAA2

5. acetyl-CoA C-acyltransferase (tetracosanoyl-CoA) (r_0101), EC 2.3.1.16
   3-oxohexacosanoyl-CoA + CoA → acetyl-CoA + tetracosanoyl-CoA  (peroxisome)
   Genes: POT1

6. acyl-CoA oxidase (tetracosanoyl-CoA) (r_2241), EC 1.3.3.6
   oxygen + tetracosanoyl-CoA → hydrogen peroxide + trans-tetracos-2-enoyl-CoA  (peroxisome)
   Genes: POX1

7. acetyl-CoA C-acyltransferase (myristoyl-CoA) (r_0102), EC 2.3.1.16
   3-oxopalmitoyl-CoA + CoA → acetyl-CoA + myristoyl-CoA  (peroxisome)
   Genes: POT1

8. acyl-CoA oxidase (tetradecanoyl-CoA) (r_0125), EC 1.3.3.6
   myristoyl-CoA + oxygen → hydrogen peroxide + trans-tetradec-2-enoyl-CoA  (peroxisome)
   Genes: POX1

9. fatty-acid--CoA ligase (tetradecanoate) (r_0412), EC 6.2.1.3
   ATP + CoA + myristate ⇌ AMP + diphosphate + myristoyl-CoA  (peroxisome)
   Genes: FAA2

10. acetyl-CoA C-acyltransferase (lauroyl-CoA) (r_0105), EC 2.3.1.16
   3-oxotetradecanoyl-CoA + CoA → acetyl-CoA + lauroyl-CoA  (peroxisome)
   Genes: POT1

11. acyl-CoA oxidase (dodecanoyl-CoA) (r_0121), EC 1.3.3.6
   lauroyl-CoA + oxygen → hydrogen peroxide + trans-dodec-2-enoyl-CoA  (peroxisome)
   Genes: POX1

12. fatty-acid--CoA ligase (dodecanoate) (r_0400), EC 6.2.1.3
   ATP + CoA + laurate ⇌ AMP + diphosphate + lauroyl-CoA  (peroxisome)
   Genes: FAA2

13. acetyl-CoA C-acyltransferase (octanoyl-CoA) (r_0106), EC 2.3.1.16
   3-oxodecanoyl-CoA + CoA → acetyl-CoA + octanoyl-CoA  (peroxisome)
   Genes: POT1

14. fatty-acid--CoA ligase (octanoate) (r_0410), EC 6.2.1.3
   ATP + CoA + octanoate ⇌ AMP + diphosphate + octanoyl-CoA  (peroxisome)
   Genes: FAA2

15. acyl-CoA oxidase (octanoyl-CoA) (r_2238), EC 1.3.3.6
   octanoyl-CoA + oxygen → hydrogen peroxide + trans-oct-2-enoyl-CoA  (peroxisome)
   Genes: POX1

16. acetyl-CoA C-acyltransferase (decanoyl-CoA) (r_0107), EC 2.3.1.16
   3-oxolauroyl-CoA + CoA → acetyl-CoA + decanoyl-CoA  (peroxisome)
   Genes: POT1

17. acyl-CoA oxidase (decanoyl-CoA) (r_0120), EC 1.3.3.6
   decanoyl-CoA + oxygen → hydrogen peroxide + trans-dec-2-enoyl-CoA  (peroxisome)
   Genes: POX1

18. fatty-acid--CoA ligase (decanoate) (r_0399), EC 6.2.1.3
   ATP + CoA + decanoate ⇌ AMP + decanoyl-CoA + diphosphate  (peroxisome)
   Genes: FAA2

19. alanine glyoxylate aminotransferase (r_0156), EC 2.6.1.44
   glyoxylate + L-alanine → L-glycine + pyruvate  (cytoplasm)
   Genes: AGX1

20. carnitine O-acetyltransferase (r_0252), EC 2.3.1.7
   (R)-carnitine + acetyl-CoA → CoA + O-acetylcarnitine  (cytoplasm)
   Genes: YAT1 or YAT2

21. carnitine O-acetyltransferase (r_0254), EC 2.3.1.7
   CoA + O-acetylcarnitine → (R)-carnitine + acetyl-CoA  (mitochondrion)
   Genes: CAT2

22. catalase (r_0255), EC 1.11.1.6
   2 hydrogen peroxide → 2 H2O + oxygen  (cytoplasm)
   Genes: CTT1

23. catalase (r_0256), EC 1.11.1.6
   2 hydrogen peroxide → 2 H2O + oxygen  (peroxisome)
   Genes: CTA1

24. isocitrate dehydrogenase (NADP) (r_0659), EC 1.1.1.42
   isocitrate + NADP(+) ⇌ 2-oxoglutarate + CO2 + NADPH  (cytoplasm)
   Genes: IDP2

25. mevalonate kinase (atp) (r_0735), EC 2.7.1.36
   (R)-mevalonate + ATP → (R)-5-phosphomevalonic acid + ADP + H+  (cytoplasm)
   Genes: ERG12

26. mevalonate kinase (ctp) (r_0736), EC 2.7.1.36
   (R)-mevalonate + CTP → (R)-5-phosphomevalonic acid + CDP + H+  (cytoplasm)
   Genes: ERG12

27. mevalonate kinase (gtp) (r_0737), EC 2.7.1.36
   (R)-mevalonate + GTP → (R)-5-phosphomevalonic acid + GDP + H+  (cytoplasm)
   Genes: ERG12

28. mevalonate kinase (UTP) (r_0738), EC 2.7.1.36
   (R)-mevalonate + UTP → (R)-5-phosphomevalonic acid + H+ + UDP  (cytoplasm)
   Genes: ERG12

29. NAD diphosphatase (r_0764), EC 3.6.1.22
   H2O + NAD → AMP + 2 H+ + NMN  (peroxisome)
   Genes: NPY1

30. isocitrate dehydrogenase (r_2131), EC 1.1.1.42
   isocitrate + NADP(+) → 2-oxoglutarate + CO2 + NADPH  (mitochondrion)
   Genes: IDP1

31. fatty-acid--CoA ligase (dodecanoate), ER membrane (r_2194), EC 6.2.1.3
   CoA + ATP + laurate ⇌ lauroyl-CoA + AMP + diphosphate  (endoplasmic reticulum membrane)
   Genes: FAA1

32. fatty-acid--CoA ligase (tetradecanoate), ER membrane (r_2195), EC 6.2.1.3
   CoA + ATP + myristate ⇌ myristoyl-CoA + AMP + diphosphate  (endoplasmic reticulum membrane)
   Genes: FAA4 or FAA1

33. fatty-acid--CoA ligase (hexadecanoate), ER membrane (r_2196), EC 6.2.1.3
   CoA + ATP + palmitate ⇌ palmitoyl-CoA + AMP + diphosphate  (endoplasmic reticulum membrane)
   Genes: FAA4 or FAA1

34. fatty-acid--CoA ligase (hexadecenoate), ER membrane (r_2197), EC 6.2.1.3
   CoA + ATP + palmitoleate ⇌ palmitoleoyl-CoA(4-) + AMP + diphosphate  (endoplasmic reticulum membrane)
   Genes: FAA4 or FAA1

35. fatty-acid--CoA ligase (octadecanoate), ER membrane (r_2198), EC 6.2.1.3
   CoA + ATP + stearate ⇌ stearoyl-CoA + AMP + diphosphate  (endoplasmic reticulum membrane)
   Genes: FAA4 or FAA1

36. fatty-acid--CoA ligase (octadecenoate), ER membrane (r_2199), EC 6.2.1.3
   CoA + ATP + oleate ⇌ oleoyl-CoA + AMP + diphosphate  (endoplasmic reticulum membrane)
   Genes: FAA4 or FAA1

37. fatty-acid--CoA ligase (dodecanoate), lipid particle (r_2200), EC 6.2.1.3
   CoA + ATP + laurate ⇌ diphosphate + AMP + lauroyl-CoA  (lipid particle)
   Genes: FAA1

38. fatty-acid--CoA ligase (tetradecanoate), lipid particle (r_2201), EC 6.2.1.3
   CoA + ATP + myristate ⇌ diphosphate + AMP + myristoyl-CoA  (lipid particle)
   Genes: FAA4 or FAA1

39. fatty-acid--CoA ligase (hexadecanoate), lipid particle (r_2202), EC 6.2.1.3
   CoA + ATP + palmitate ⇌ diphosphate + AMP + palmitoyl-CoA  (lipid particle)
   Genes: FAA4 or FAA1

40. fatty-acid--CoA ligase (hexadecenoate), lipid particle (r_2203), EC 6.2.1.3
   CoA + ATP + palmitoleate ⇌ diphosphate + AMP + palmitoleoyl-CoA(4-)  (lipid particle)
   Genes: FAA4 or FAA1

41. fatty-acid--CoA ligase (octadecanoate), lipid particle (r_2204), EC 6.2.1.3
   CoA + ATP + stearate ⇌ diphosphate + AMP + stearoyl-CoA  (lipid particle)
   Genes: FAA4 or FAA1

42. fatty-acid--CoA ligase (octadecenoate), lipid particle (r_2205), EC 6.2.1.3
   CoA + ATP + oleate ⇌ diphosphate + AMP + oleoyl-CoA  (lipid particle)
   Genes: FAA4 or FAA1

43. fatty-acid--CoA ligase (hexadecenoate), peroxisome (r_2206), EC 6.2.1.3
   ATP + CoA + palmitoleate ⇌ AMP + diphosphate + palmitoleoyl-CoA(4-)  (peroxisome)
   Genes: FAA2

44. acyl-CoA oxidase (palmitoleoyl-CoA) (r_2242), EC 1.3.3.6
   oxygen + palmitoleoyl-CoA(4-) → hydrogen peroxide + trans-2,cis-9-hexadecadienoyl-CoA  (peroxisome)
   Genes: POX1

45. fatty-acid--CoA ligase (octadecanoate), peroxisome (r_2207), EC 6.2.1.3
   ATP + CoA + stearate ⇌ AMP + diphosphate + stearoyl-CoA  (peroxisome)
   Genes: FAA2

46. acyl-CoA oxidase (octadecanoyl-CoA) (r_0124), EC 1.3.3.6
   oxygen + stearoyl-CoA → hydrogen peroxide + trans-octadec-2-enoyl-CoA  (peroxisome)
   Genes: POX1

47. fatty-acid--CoA ligase (octadecenoate), peroxisome (r_2208), EC 6.2.1.3
   ATP + CoA + oleate ⇌ AMP + diphosphate + oleoyl-CoA  (peroxisome)
   Genes: FAA2

48. acyl-CoA oxidase (oleoyl-CoA) (r_2245), EC 1.3.3.6
   oleoyl-CoA + oxygen → hydrogen peroxide + trans-2,cis-9-octadecadienoyl-CoA  (peroxisome)
   Genes: POX1

49. fatty-acid--CoA ligase (arachidate), cell envelope (r_2209), EC 6.2.1.3
   ATP + CoA + arachidate ⇌ AMP + diphosphate + icosanoyl-CoA  (cell envelope)
   Genes: FAA3

50. fatty-acid--CoA ligase (behenate), cell envelope (r_2210), EC 6.2.1.3
   ATP + CoA + behenate ⇌ AMP + diphosphate + docosanoyl-CoA  (cell envelope)
   Genes: FAA3

51. fatty-acid--CoA ligase (lignoceric acid), cell envelope (r_2211), EC 6.2.1.3
   ATP + CoA + lignoceric acid ⇌ AMP + diphosphate + tetracosanoyl-CoA  (cell envelope)
   Genes: FAA3

52. fatty-acid--CoA ligase (cerotic acid), cell envelope (r_2212), EC 6.2.1.3
   ATP + CoA + cerotic acid ⇌ AMP + diphosphate + hexacosanoyl-CoA  (cell envelope)
   Genes: FAA3

53. acetyl-CoA C-acyltransferase (acetyl-CoA) (r_2283), EC 2.3.1.16
   CoA + acetoacetyl-CoA → 2 acetyl-CoA  (peroxisome)
   Genes: POT1

54. acetyl-CoA C-acyltransferase (butanoyl-CoA) (r_2284), EC 2.3.1.16
   CoA + 3-oxohexanoyl-CoA → acetyl-CoA + butanoyl-CoA  (peroxisome)
   Genes: POT1

55. acyl-CoA oxidase (butanoyl-CoA) (r_2236), EC 1.3.3.6
   oxygen + butanoyl-CoA → hydrogen peroxide + but-2-enoyl-CoA  (peroxisome)
   Genes: POX1

56. acetyl-CoA C-acyltransferase (hexanoyl-CoA) (r_2285), EC 2.3.1.16
   CoA + 3-oxooctanoyl-CoA → acetyl-CoA + hexanoyl-CoA  (peroxisome)
   Genes: POT1

57. acyl-CoA oxidase (hexanoyl-CoA) (r_2237), EC 1.3.3.6
   oxygen + hexanoyl-CoA → hydrogen peroxide + trans-hex-2-enoyl-CoA  (peroxisome)
   Genes: POX1

58. acetyl-CoA C-acyltransferase (stearoyl-CoA) (r_2286), EC 2.3.1.16
   CoA + 3-oxoicosanoyl-CoA → acetyl-CoA + stearoyl-CoA  (peroxisome)
   Genes: POT1

59. acetyl-CoA C-acyltransferase (icosanoyl-CoA) (r_2287), EC 2.3.1.16
   CoA + 3-oxodocosanoyl-CoA → acetyl-CoA + icosanoyl-CoA  (peroxisome)
   Genes: POT1

60. acyl-CoA oxidase (icosanoyl-CoA) (r_2239), EC 1.3.3.6
   oxygen + icosanoyl-CoA → hydrogen peroxide + trans-icos-2-enoyl-CoA  (peroxisome)
   Genes: POX1

61. acetyl-CoA C-acyltransferase (docosanoyl-CoA) (r_2288), EC 2.3.1.16
   CoA + 3-oxotetracosanoyl-CoA → acetyl-CoA + docosanoyl-CoA  (peroxisome)
   Genes: POT1

62. acyl-CoA oxidase (docosanoyl-CoA) (r_2240), EC 1.3.3.6
   oxygen + docosanoyl-CoA → hydrogen peroxide + trans-docos-2-enoyl-CoA  (peroxisome)
   Genes: POX1

63. acetyl-CoA C-acyltransferase (cis-tetradec-7-enoyl-CoA) (r_2289), EC 2.3.1.16
   CoA + 3-oxo-cis-hexadec-9-enoyl-CoA → acetyl-CoA + cis-tetradec-7-enoyl-CoA  (peroxisome)
   Genes: POT1

64. acyl-CoA oxidase (cis-tetradec-7-enoyl-CoA) (r_2243), EC 1.3.3.6
   oxygen + cis-tetradec-7-enoyl-CoA → hydrogen peroxide + trans-2,cis-7-tetradecadienoyl-CoA  (peroxisome)
   Genes: POX1

65. acetyl-CoA C-acyltransferase (cis-dodec-5-enoyl-CoA) (r_2290), EC 2.3.1.16
   CoA + 3-oxo-cis-tetradec-7-enoyl-CoA → acetyl-CoA + cis-dodec-5-enoyl-CoA  (peroxisome)
   Genes: POT1

66. acyl-CoA oxidase (cis-dodec-5-enoyl-CoA) (r_2244), EC 1.3.3.6
   oxygen + cis-dodec-5-enoyl-CoA → hydrogen peroxide + trans-2,cis-5-dodecadienoyl-CoA  (peroxisome)
   Genes: POX1

67. delta3,delta2-enoyl-CoA isomerase (trans-2,cis-5-dodecadienoyl-CoA) (r_2296), EC 5.3.3.8
   trans-2,cis-5-dodecadienoyl-CoA → trans-3,cis-5-dodecadienoyl-CoA  (peroxisome)
   Genes: ECI1

68. acetyl-CoA C-acyltransferase (cis-dec-3-enoyl-CoA) (r_2291), EC 2.3.1.16
   CoA + 3-oxo-cis-dodec-5-enoyl-CoA → acetyl-CoA + cis-dec-3-enoyl-CoA  (peroxisome)
   Genes: POT1

69. delta3,delta2-enoyl-CoA isomerase (cis-dec-3-enoyl-CoA) (r_2295), EC 5.3.3.8
   cis-dec-3-enoyl-CoA → trans-dec-2-enoyl-CoA  (peroxisome)
   Genes: ECI1

70. acetyl-CoA C-acyltransferase (cis-hexadec-7-enoyl-CoA) (r_2292), EC 2.3.1.16
   CoA + 3-oxo-cis-octadec-9-enoyl-CoA → acetyl-CoA + cis-hexadec-7-enoyl-CoA  (peroxisome)
   Genes: POT1

71. acyl-CoA oxidase (cis-hexadec-7-enoyl-CoA) (r_2246), EC 1.3.3.6
   oxygen + cis-hexadec-7-enoyl-CoA → hydrogen peroxide + trans-2,cis-7-hexadecadienoyl-CoA  (peroxisome)
   Genes: POX1

72. acetyl-CoA C-acyltransferase (cis-tetradec-5-enoyl-CoA) (r_2293), EC 2.3.1.16
   CoA + 3-oxo-cis-hexadec-7-enoyl-CoA → acetyl-CoA + cis-tetradec-5-enoyl-CoA  (peroxisome)
   Genes: POT1

73. acyl-CoA oxidase (cis-tetradec-5-enoyl-CoA) (r_2247), EC 1.3.3.6
   oxygen + cis-tetradec-5-enoyl-CoA → hydrogen peroxide + trans-2,cis-5-tetradecadienoyl-CoA  (peroxisome)
   Genes: POX1

74. delta3,delta2-enoyl-CoA isomerase (trans-2,cis-5-tetradecadienoyl-CoA) (r_2299), EC 5.3.3.8
   trans-2,cis-5-tetradecadienoyl-CoA → trans-3,cis-5-tetradecadienoyl-CoA  (peroxisome)
   Genes: ECI1

75. acetyl-CoA C-acyltransferase (cis-dodec-3-enoyl-CoA) (r_2294), EC 2.3.1.16
   CoA + 3-oxo-cis-tetradec-5-enoyl-CoA → acetyl-CoA + cis-dodec-3-enoyl-CoA  (peroxisome)
   Genes: POT1

76. delta3,delta2-enoyl-CoA isomerase (cis-dodec-3-enoyl-CoA) (r_2298), EC 5.3.3.8
   cis-dodec-3-enoyl-CoA → trans-dodec-2-enoyl-CoA  (peroxisome)
   Genes: ECI1

77. 2,4-dienoyl-CoA reductase (trans-2,trans-4-dodecadienoyl-CoA) (r_2303), EC 1.3.1.34
   H+ + NADPH + trans-2,trans-4-dodecadienoyl-CoA → NADP(+) + trans-dodec-3-enoyl-CoA  (peroxisome)
   Genes: SPS19

78. isocitrate dehydrogenase (NADP+), peroxisomal (r_0661), EC 1.1.1.42
   isocitrate + NADP(+) → 2-oxoglutarate + CO2 + NADPH  (peroxisome)
   Genes: IDP3

79. delta3,delta2-enoyl-CoA isomerase (trans-dodec-3-enoyl-CoA) (r_2297), EC 5.3.3.8
   trans-dodec-3-enoyl-CoA → trans-dodec-2-enoyl-CoA  (peroxisome)
   Genes: ECI1

80. 2,4-dienoyl-CoA reductase (trans-2,trans-4-tetradecadienoyl-CoA) (r_2304), EC 1.3.1.34
   H+ + NADPH + trans-2,trans-4-tetradecadienoyl-CoA → NADP(+) + trans-tetradec-3-enoyl-CoA  (peroxisome)
   Genes: SPS19

81. delta3,delta2-enoyl-CoA isomerase (trans-tetradec-3-enoyl-CoA) (r_2300), EC 5.3.3.8
   trans-tetradec-3-enoyl-CoA → trans-tetradec-2-enoyl-CoA  (peroxisome)
   Genes: ECI1

82. fatty acyl-CoA transport via ABC system (C12:0) (r_2219)
   ATP [cytoplasm] + H2O [cytoplasm] + lauroyl-CoA [cytoplasm] → ADP [cytoplasm] + H+ [cytoplasm] + lauroyl-CoA [peroxisome] + phosphate [cytoplasm]
   Genes: PXA2 and PXA1

83. fatty acyl-CoA transport via ABC system (C14:0) (r_2220)
   ATP [cytoplasm] + H2O [cytoplasm] + myristoyl-CoA [cytoplasm] → ADP [cytoplasm] + H+ [cytoplasm] + myristoyl-CoA [peroxisome] + phosphate [cytoplasm]
   Genes: PXA2 and PXA1

84. fatty acyl-CoA transport via ABC system (C16:0) (r_2221)
   ATP [cytoplasm] + H2O [cytoplasm] + palmitoyl-CoA [cytoplasm] → ADP [cytoplasm] + H+ [cytoplasm] + palmitoyl-CoA [peroxisome] + phosphate [cytoplasm]
   Genes: PXA2 and PXA1

85. fatty acyl-CoA transport via ABC system (C16:1) (r_2222)
   ATP [cytoplasm] + H2O [cytoplasm] + palmitoleoyl-CoA(4-) [cytoplasm] → ADP [cytoplasm] + H+ [cytoplasm] + phosphate [cytoplasm] + palmitoleoyl-CoA(4-) [peroxisome]
   Genes: PXA2 and PXA1

86. fatty acyl-CoA transport via ABC system (C18:0) (r_2223)
   ATP [cytoplasm] + H2O [cytoplasm] + stearoyl-CoA [cytoplasm] → ADP [cytoplasm] + H+ [cytoplasm] + phosphate [cytoplasm] + stearoyl-CoA [peroxisome]
   Genes: PXA2 and PXA1

87. fatty acyl-CoA transport via ABC system (C18:1) (r_2224)
   ATP [cytoplasm] + H2O [cytoplasm] + oleoyl-CoA [cytoplasm] → ADP [cytoplasm] + H+ [cytoplasm] + oleoyl-CoA [peroxisome] + phosphate [cytoplasm]
   Genes: PXA2 and PXA1

88. fatty acyl-CoA transport via ABC system (C20:0) (r_2225)
   ATP [cytoplasm] + H2O [cytoplasm] + icosanoyl-CoA [cytoplasm] → ADP [cytoplasm] + H+ [cytoplasm] + phosphate [cytoplasm] + icosanoyl-CoA [peroxisome]
   Genes: PXA2 and PXA1

89. fatty acyl-CoA transport via ABC system (C22:0) (r_2226)
   ATP [cytoplasm] + H2O [cytoplasm] + docosanoyl-CoA [cytoplasm] → ADP [cytoplasm] + H+ [cytoplasm] + phosphate [cytoplasm] + docosanoyl-CoA [peroxisome]
   Genes: PXA2 and PXA1

90. fatty acyl-CoA transport via ABC system (C24:0) (r_2227)
   ATP [cytoplasm] + H2O [cytoplasm] + tetracosanoyl-CoA [cytoplasm] → ADP [cytoplasm] + H+ [cytoplasm] + phosphate [cytoplasm] + tetracosanoyl-CoA [peroxisome]
   Genes: PXA2 and PXA1

91. fatty acyl-CoA transport via ABC system (C26:0) (r_2228)
   ATP [cytoplasm] + H2O [cytoplasm] + hexacosanoyl-CoA [cytoplasm] → ADP [cytoplasm] + H+ [cytoplasm] + hexacosanoyl-CoA [peroxisome] + phosphate [cytoplasm]
   Genes: PXA2 and PXA1

92. acyl-CoA oxidase (hexacosanoyl-CoA) (r_0122), EC 1.3.3.6
   hexacosanoyl-CoA + oxygen → hydrogen peroxide + trans-hexacos-2-enoyl-CoA  (peroxisome)
   Genes: POX1

Genes: POT1, POX1, AGX1, YAT1, YAT2, CAT2, CTT1, CTA1, FAA2, IDP2, IDP3, ERG12, NPY1, IDP1, FAA1, FAA4, FAA3, ECI1, SPS19, PXA2, PXA1